One subsystem of Hyphomicrobium-nitrativorans (paromita98/RECONSTRUCTION-OF-GENOME-SCALE-METABOLIC-MODEL), a genome-scale metabolic model of Hyphomicrobium nitrativorans: 17 reactions.

reaction | equation | compartment | EC | gene rule | PMID
Acyl-CoA:2-acyl-sn-glycerol-3-phosphate O-acyltransferase | Acyl-CoA + 2-Acyl-sn-glycerol 3-phosphate -> H+ + CoA + 1,2-diacyl-sn-glycerol 3-phosphate | cytosol | 2.3.1.51 | - | -
1-tetradecanoyl-sn-glycerol 3-phosphate O-acyltransferase (n-C12:0) | H+ + Dodecanoyl-ACP + 1-dodecanoyl-sn-glycerol 3-phosphate -> ACP + 1,2-didodecanoyl-sn-glycerol 3-phosphate | cytosol | 2.3.1.51 | - | -
1-tetradecanoyl-sn-glycerol 3-phosphate O-acyltransferase (n-C14:0) | H+ + Myristoyl-ACP + 1-tetradecanoyl-sn-glycerol 3-phosphate <-> ACP + 1,2-ditetradecanoyl-sn-glycerol 3-phosphate | cytosol | 2.3.1.51 | - | -
1-tetradec-7-enoyl-sn-glycerol 3-phosphate O-acyltransferase (n-C14:1) | Tetradecenoyl-ACP + 1-tetradec-7-enoyl-sn-glycerol 3-phosphate -> ACP + 1,2-ditetradec-7-enoyl-sn-glycerol 3-phosphate | cytosol | 2.3.1.51 | - | -
1-hexadecanoyl-sn-glycerol 3-phosphate O-acyltransferase (n-C16:0) | Palmitoyl-ACP + 1-hexadecanoyl-sn-glycerol 3-phosphate -> ACP + 1,2-dihexadecanoyl-sn-glycerol 3-phosphate | cytosol | 2.3.1.51 | - | -
1-hexadec-7-enoyl-sn-glycerol 3-phosphate O-acyltransferase (n-C16:1) | Hexadecenoyl-ACP + 1-hexadec-9-enoyl-sn-glycerol 3-phosphate -> ACP + 1,2-dihexadec-9-enoyl-sn-glycerol 3-phosphate | cytosol | 2.3.1.51 | - | -
1-octadecanoyl-sn-glycerol 3-phosphate O-acyltransferase (n-C18:0) | H+ + Octadecanoyl-ACP + 1-octadecanoyl-sn-glycerol 3-phosphate -> ACP + 1,2-dioctadecanoyl-sn-glycerol 3-phosphate | cytosol | 2.3.1.51 | - | -
1-octadec-7-enoyl-sn-glycerol 3-phosphate O-acyltransferase (n-C18:1) | Octadecenoyl-ACP + 1-octadec-11-enoyl-sn-glycerol 3-phosphate -> ACP + 1,2-dioctadec-11-enoyl-sn-glycerol 3-phosphate | cytosol | 2.3.1.51 | - | -
palmitoyl-1-acylglycerol-3-phosphate O-acyltransferase | Palmitoyl-CoA + 1-hexadecanoyl-sn-glycerol 3-phosphate -> CoA + 1,2-dihexadecanoyl-sn-glycerol 3-phosphate | cytosol | 2.3.1.51 | - | -
myristoyl-1-acylglycerol-3-phosphate O-acyltransferase | H+ + Myristoyl-CoA + 1-tetradecanoyl-sn-glycerol 3-phosphate -> CoA + 1,2-ditetradecanoyl-sn-glycerol 3-phosphate | cytosol | 2.3.1.51 | - | -
stearoyl-1-acylglycerol-3-phosphate O-acyltransferase | H+ + strcoa + 1-octadecanoyl-sn-glycerol 3-phosphate -> CoA + 1,2-dioctadecanoyl-sn-glycerol 3-phosphate | cytosol | 2.3.1.51 | - | -
isoheptadecanoyl-1-acylglycerol-3-phosphate O-acyltransferase | fa11coa + 1-isoheptadecanoyl-sn-glycerol 3-phosphate -> H+ + CoA + 1,2-diisoheptadecanoyl-sn-glycerol 3-phosphate | cytosol | 2.3.1.51 | - | -
anteisoheptadecanoyl-1-acylglycerol-3-phosphate O-acyltransferase | fa12coa + 1-anteisoheptadecanoyl-sn-glycerol 3-phosphate -> H+ + CoA + 1,2-dianteisoheptadecanoyl-sn-glycerol 3-phosphate | cytosol | 2.3.1.51 | - | -
isotetradecanoyl-1-acylglycerol-3-phosphate O-acyltransferase | fa1coa + 1-isotetradecanoyl-sn-glycerol 3-phosphate -> H+ + CoA + 1,2-diisotetradecanoyl-sn-glycerol 3-phosphate | cytosol | 2.3.1.51 | - | -
isopentadecanoyl-1-acylglycerol-3-phosphate O-acyltransferase | fa3coa + 1-isopentadecanoyl-sn-glycerol 3-phosphate -> H+ + CoA + 1,2-diisopentadecanoyl-sn-glycerol 3-phosphate | cytosol | 2.3.1.51 | - | -
anteisopentadecanoyl-1-acylglycerol-3-phosphate O-acyltransferase | fa4coa + 1-anteisopentadecanoyl-sn-glycerol 3-phosphate -> H+ + CoA + 1,2-dianteisopentadecanoyl-sn-glycerol 3-phosphate | cytosol | 2.3.1.51 | - | -
isohexadecanoyl-1-acylglycerol-3-phosphate O-acyltransferase | fa6coa + 1-isohexadecanoyl-sn-glycerol 3-phosphate -> H+ + CoA + 1,2-diisohexadecanoyl-sn-glycerol 3-phosphate | cytosol | 2.3.1.51 | - | -

Subsystem: phospholipid remodeling (phosphatidate, yeast)